One subsystem of Model Exported from COBRA Toolbox (emilpaulitz/PCM), a genome-scale metabolic model of an organism or community that the file does not name: 4 reactions and 3 genes.

- Adenosine 5-triphosphate + H+, proton + dTDP ⇌ Adenosine 5-diphosphate + dTTP in the chloroplast. ATP:dTDP phosphotransferase (EC 2.7.4.6), encoded by HHK36_007521 or HHK36_015720 or HHK36_015745.
- Adenosine 5-triphosphate + H+, proton + dCDP ⇌ Adenosine 5-diphosphate + dCTP in the chloroplast. ATP:dCDP phosphotransferase (EC 2.7.4.6), encoded by HHK36_007521 or HHK36_015720 or HHK36_015745.
- Adenosine 5-triphosphate + dUDP ⇌ Adenosine 5-diphosphate + dUTP in the chloroplast. ATP:dUDP phosphotransferase (EC 2.7.4.6), encoded by HHK36_007521 or HHK36_015720 or HHK36_015745.
- H2O, water + H+, proton + dUTP → Diphosphate, Pyrophosphate + dUMP in the chloroplast. dUTP nucleotidohydrolase (EC 3.6.1.23), encoded by unknown gene. Evidence and GPR from Uniprot or BRENDA

Genes: HHK36_007521, HHK36_015720, HHK36_015745

Subsystem: MetaCyc:pyrimidine deoxyribonucleotides de novo biosynthesis I